# Biosynthesis of cofactors - Sulfidibacter corallicola (part 1 of 2)
KEGG pathway scor01240
Organism: Sulfidibacter corallicola (Prokaryotes > Bacteria > Acidobacteriota > Sulfidibacter)
Genes are placed on KEGG's reference pathway by orthology. The organism may not use every step.
Class: Pathway map

## Heme biosynthesis, plants and bacteria, glutamate => heme (module M00121, complete in this genome)
(1) L-Glutamate => L-Glutamyl-tRNA(Glu). tRNA(Glu) + L-Glutamate + ATP <=> L-Glutamyl-tRNA(Glu) + Diphosphate + AMP (R05578, EC 6.1.1.17). Catalysed by glutamyl-tRNA synthetase: gluQ (J3U87_18110), J3U87_34865.
(2) L-Glutamyl-tRNA(Glu) => (S)-4-Amino-5-oxopentanoate. L-Glutamyl-tRNA(Glu) + NADPH + H+ <=> (S)-4-Amino-5-oxopentanoate + tRNA(Glu) + NADP+ (R04109, EC 1.2.1.70). Catalysed by glutamyl-tRNA reductase: J3U87_05390, hemA (J3U87_16635).
(3) (S)-4-Amino-5-oxopentanoate => 5-Aminolevulinate. 5-Aminolevulinate <=> (S)-4-Amino-5-oxopentanoate (R02272, EC 5.4.3.8). Catalysed by glutamate-1-semialdehyde 2,1-aminomutase: J3U87_16650, J3U87_23375.
(4) 5-Aminolevulinate => Porphobilinogen. 2 5-Aminolevulinate <=> Porphobilinogen + 2 H2O (R00036, EC 4.2.1.24). Catalysed by porphobilinogen synthase: hemB (J3U87_14950).
(5) Porphobilinogen => Hydroxymethylbilane. 4 Porphobilinogen + H2O <=> Hydroxymethylbilane + 4 Ammonia (R00084, EC 2.5.1.61). Catalysed by hydroxymethylbilane synthase: hemC (J3U87_16640).
(6) Hydroxymethylbilane => Uroporphyrinogen III. Hydroxymethylbilane <=> Uroporphyrinogen III + H2O (R03165, EC 4.2.1.75). Catalysed by uroporphyrinogen-III synthase: J3U87_16645.
(7) Uroporphyrinogen III => Coproporphyrinogen III. Uroporphyrinogen III <=> Coproporphyrinogen III + 4 CO2 (R03197, EC 4.1.1.37). Catalysed by uroporphyrinogen decarboxylase: hemE (J3U87_16655).
(8) Coproporphyrinogen III => Protoporphyrinogen IX. Coproporphyrinogen III + Oxygen <=> Protoporphyrinogen IX + 2 CO2 + 2 H2O (R03220, EC 1.3.3.3). Catalysed by coproporphyrinogen III oxidase: hemF (J3U87_04840). Alternatively: Coproporphyrinogen III + 2 S-Adenosyl-L-methionine <=> Protoporphyrinogen IX + 2 CO2 + 2 L-Methionine + 2 5'-Deoxyadenosine (R06895, EC 1.3.98.3). Catalysed by oxygen-independent coproporphyrinogen III oxidase: hemN (J3U87_29465), J3U87_31930.
(9) Protoporphyrinogen IX => Protoporphyrin. Protoporphyrinogen IX + 3 Oxygen <=> Protoporphyrin + 3 Hydrogen peroxide (R03222, EC 1.3.3.4). Catalysed by protoporphyrinogen/coproporphyrinogen III oxidase: hemG (J3U87_23240). Alternatively: Protoporphyrinogen IX + 3 Acceptor <=> Protoporphyrin + 3 Reduced acceptor (R12605, EC 1.3.99.-). Catalysed by protoporphyrinogen IX oxidase: hemJ (J3U87_16660).
(10) Protoporphyrin => Heme. Protoporphyrin + Fe2+ <=> Heme + 2 H+ (R00310, EC 4.98.1.1). Catalysed by protoporphyrin/coproporphyrin ferrochelatase: hemH (J3U87_14970).

## De novo pyrimidine biosynthesis, glutamine (+ PRPP) => UMP (module M00051, complete in this genome)
(1) L-Glutamine => Carbamoyl phosphate. 2 ATP + L-Glutamine + HCO3- + H2O <=> 2 ADP + Orthophosphate + L-Glutamate + Carbamoyl phosphate (R00575, EC 6.3.5.5). Catalysed by carbamoyl-phosphate synthase large subunit: carB (J3U87_15125), J3U87_17845, J3U87_17995; carbamoyl-phosphate synthase small subunit: carA (J3U87_15120).
(2) Carbamoyl phosphate => N-Carbamoyl-L-aspartate. Carbamoyl phosphate + L-Aspartate <=> Orthophosphate + N-Carbamoyl-L-aspartate (R01397, EC 2.1.3.2). Catalysed by aspartate carbamoyltransferase catalytic subunit: pyrB (J3U87_15465); aspartate carbamoyltransferase regulatory subunit: J3U87_15470.
(3) N-Carbamoyl-L-aspartate => (S)-Dihydroorotate. (S)-Dihydroorotate + H2O <=> N-Carbamoyl-L-aspartate (R01993, EC 3.5.2.3). Catalysed by dihydroorotase: pyrC (J3U87_15070).
(4) (S)-Dihydroorotate => Orotate. (S)-Dihydroorotate + Quinone <=> Orotate + Hydroquinone (R01868, EC 1.3.5.2). Catalysed by dihydroorotate dehydrogenase: J3U87_21210.
(5) Orotate + 5-Phospho-alpha-D-ribose 1-diphosphate => Orotidine 5'-phosphate. Orotidine 5'-phosphate + Diphosphate <=> Orotate + 5-Phospho-alpha-D-ribose 1-diphosphate (R01870, EC 2.4.2.10). Catalysed by orotate phosphoribosyltransferase: J3U87_19330.
(6) Orotidine 5'-phosphate => UMP. Orotidine 5'-phosphate <=> UMP + CO2 (R00965, EC 4.1.1.23). Catalysed by orotidine-5'-phosphate decarboxylase: pyrF (J3U87_13030).

## Pyrimidine ribonucleotide biosynthesis, UMP => UDP/UTP,CDP/CTP (module M00052, complete in this genome)
(1) UMP <=> UDP. ATP + UMP <=> ADP + UDP (R00158, EC 2.7.4.22). Catalysed by uridylate kinase: J3U87_11340.
(2) UDP <=> UTP. ATP + UDP <=> ADP + UTP (R00156, EC 2.7.4.6). Catalysed by nucleoside-diphosphate kinase: ndk (J3U87_30405).
(3) UTP => CTP. ATP + UTP + Ammonia <=> ADP + Orthophosphate + CTP (R00571, EC 6.3.4.2). Catalysed by CTP synthase: J3U87_05890. Alternatively: ATP + UTP + L-Glutamine + H2O <=> ADP + Orthophosphate + CTP + L-Glutamate (R00573, EC 6.3.4.2). Catalysed by CTP synthase: J3U87_05890.
(4) CTP <=> CDP. ATP + CDP <=> ADP + CTP (R00570, EC 2.7.4.6). Catalysed by nucleoside-diphosphate kinase: ndk.

## Coenzyme A biosynthesis, pantothenate => CoA (module M00120, complete in this genome)
(1) Pantothenate => D-4'-Phosphopantothenate. ATP + Pantothenate <=> ADP + D-4'-Phosphopantothenate (R03018, EC 2.7.1.33). Catalysed by type III pantothenate kinase: J3U87_29930.
(2) D-4'-Phosphopantothenate => (R)-4'-Phosphopantothenoyl-L-cysteine. CTP + D-4'-Phosphopantothenate + L-Cysteine <=> CMP + Diphosphate + (R)-4'-Phosphopantothenoyl-L-cysteine (R04231, EC 6.3.2.5). Catalysed by phosphopantothenoylcysteine decarboxylase / phosphopantothenate---cysteine ligase: coaBC (J3U87_16495).
(3) (R)-4'-Phosphopantothenoyl-L-cysteine => Pantetheine 4'-phosphate. (R)-4'-Phosphopantothenoyl-L-cysteine <=> Pantetheine 4'-phosphate + CO2 (R03269, EC 4.1.1.36). Catalysed by phosphopantothenoylcysteine decarboxylase / phosphopantothenate---cysteine ligase: coaBC.
(4) Pantetheine 4'-phosphate => Dephospho-CoA. ATP + Pantetheine 4'-phosphate <=> Diphosphate + Dephospho-CoA (R03035, EC 2.7.7.3). Catalysed by pantetheine-phosphate adenylyltransferase: coaD (J3U87_09320).
(5) Dephospho-CoA => CoA. ATP + Dephospho-CoA <=> ADP + CoA (R00130, EC 2.7.1.24). Catalysed by dephospho-CoA kinase: J3U87_00480, J3U87_19295, J3U87_23825.

## Biotin biosynthesis, pimeloyl-ACP/CoA => biotin (module M00123, complete in this genome)
(1) Pimeloyl-[acyl-carrier protein] => 8-Amino-7-oxononanoate. Pimeloyl-[acyl-carrier protein] + L-Alanine <=> 8-Amino-7-oxononanoate + Acyl-carrier protein + CO2 (R10124, EC 2.3.1.47). Catalysed by 8-amino-7-oxononanoate synthase: J3U87_10280.
(2) New starting compound: Pimeloyl-CoA => 8-Amino-7-oxononanoate. Pimeloyl-CoA + L-Alanine <=> 8-Amino-7-oxononanoate + CoA + CO2 (R03210, EC 2.3.1.47). Catalysed by 8-amino-7-oxononanoate synthase: J3U87_10280.
(3) 8-Amino-7-oxononanoate => 7,8-Diaminononanoate. S-Adenosyl-L-methionine + 8-Amino-7-oxononanoate <=> S-Adenosyl-4-methylthio-2-oxobutanoate + 7,8-Diaminononanoate (R03231, EC 2.6.1.62). Catalysed by adenosylmethionine---8-amino-7-oxononanoate aminotransferase: bioA (J3U87_21780).
(4) 7,8-Diaminononanoate => Dethiobiotin. ATP + 7,8-Diaminononanoate + CO2 <=> ADP + Orthophosphate + Dethiobiotin (R03182, EC 6.3.3.3). Catalysed by dethiobiotin synthetase: bioD (J3U87_10275).
(5) Dethiobiotin => Biotin. Dethiobiotin + Sulfur donor + 2 S-Adenosyl-L-methionine + 2 e- + 2 H+ <=> Biotin + 2 L-Methionine + 2 5'-Deoxyadenosine (R01078, EC 2.8.1.6). Catalysed by biotin synthase: bioB (J3U87_10285).

## Molybdenum cofactor biosynthesis, GTP => molybdenum cofactor (module M00880, complete in this genome)
(1) GTP => (8S)-3',8-Cyclo-7,8-dihydroguanosine 5'-triphosphate. GTP + S-Adenosyl-L-methionine + Reduced acceptor <=> (8S)-3',8-Cyclo-7,8-dihydroguanosine 5'-triphosphate + 5'-Deoxyadenosine + L-Methionine + Acceptor (R09394, EC 4.1.99.22). Catalysed by GTP 3',8-cyclase: moaA (J3U87_09765).
(2) (8S)-3',8-Cyclo-7,8-dihydroguanosine 5'-triphosphate => Precursor Z. (8S)-3',8-Cyclo-7,8-dihydroguanosine 5'-triphosphate + H2O <=> Precursor Z + Diphosphate (R11372, EC 4.6.1.17). Catalysed by cyclic pyranopterin monophosphate synthase: moaC (J3U87_10155).
(3) Precursor Z => Molybdopterin. Precursor Z + 2 Thiocarboxy-[sulfur-carrier protein] <=> Molybdopterin + 2 Sulfur-carrier protein (R09395, EC 2.8.1.12). Catalysed by molybdopterin synthase catalytic subunit: J3U87_20250.
(4) Molybdopterin => Adenylated molybdopterin. ATP + Molybdopterin <=> Diphosphate + Adenylated molybdopterin (R09726, EC 2.7.7.75). Catalysed by molybdopterin adenylyltransferase: J3U87_21245.
(5) Adenylated molybdopterin => Molybdoenzyme molybdenum cofactor. Adenylated molybdopterin + Molybdate <=> Molybdoenzyme molybdenum cofactor + AMP + H2O (R09735, EC 2.10.1.1). Catalysed by molybdopterin molybdotransferase: J3U87_11365.

## Adenine ribonucleotide biosynthesis, IMP => ADP,ATP (module M00049, complete in this genome)
(1) IMP => N6-(1,2-Dicarboxyethyl)-AMP. GTP + IMP + L-Aspartate <=> GDP + Orthophosphate + N6-(1,2-Dicarboxyethyl)-AMP (R01135, EC 6.3.4.4). Catalysed by adenylosuccinate synthase: J3U87_15325.
(2) N6-(1,2-Dicarboxyethyl)-AMP => AMP. N6-(1,2-Dicarboxyethyl)-AMP <=> Fumarate + AMP (R01083, EC 4.3.2.2). Catalysed by adenylosuccinate lyase: J3U87_21905.
(3) AMP => ADP. ATP + AMP <=> 2 ADP (R00127, EC 2.7.4.3). Catalysed by adenylate kinase: J3U87_15655.
(4) ADP => ATP. ATP + NDP <=> ADP + Nucleoside triphosphate (R00331, EC 2.7.4.6). Catalysed by nucleoside-diphosphate kinase: ndk.

## Glutathione biosynthesis, glutamate => glutathione (module M00118, complete in this genome)
(1) L-Glutamate => gamma-L-Glutamyl-L-cysteine. ATP + L-Glutamate + L-Cysteine <=> ADP + Orthophosphate + gamma-L-Glutamyl-L-cysteine (R00894, EC 6.3.2.2). Catalysed by glutamate---cysteine ligase: J3U87_07035.
(2) gamma-L-Glutamyl-L-cysteine => Glutathione. ATP + gamma-L-Glutamyl-L-cysteine + Glycine <=> ADP + Orthophosphate + Glutathione (R00497, EC 6.3.2.3). Catalysed by glutathione synthase: gshB (J3U87_15085).

## Riboflavin biosynthesis, plants and bacteria, GTP => riboflavin/FMN/FAD (module M00125, partly present)
(1) GTP => 2,5-Diamino-6-(5-phospho-D-ribosylamino)pyrimidin-4(3H)-one. GTP + 4 H2O <=> Formate + 2,5-Diamino-6-(5-phospho-D-ribosylamino)pyrimidin-4(3H)-one + 2 Orthophosphate (R00425, EC 3.5.4.25). Catalysed by 3,4-dihydroxy 2-butanone 4-phosphate synthase / GTP cyclohydrolase II: ribB (J3U87_09100).
(2) 2,5-Diamino-6-(5-phospho-D-ribosylamino)pyrimidin-4(3H)-one => 5-Amino-6-(5'-phosphoribosylamino)uracil. 2,5-Diamino-6-(5-phospho-D-ribosylamino)pyrimidin-4(3H)-one + H2O <=> 5-Amino-6-(5'-phosphoribosylamino)uracil + Ammonia (R03459, EC 3.5.4.26). Catalysed by diaminohydroxyphosphoribosylaminopyrimidine deaminase / 5-amino-6-(5-phosphoribosylamino)uracil reductase: ribD (J3U87_21460), ribD (J3U87_27155).
(3) 5-Amino-6-(5'-phosphoribosylamino)uracil => 5-Amino-6-(5'-phospho-D-ribitylamino)uracil. 5-Amino-6-(5'-phospho-D-ribitylamino)uracil + NADP+ <=> 5-Amino-6-(5'-phosphoribosylamino)uracil + NADPH + H+ (R03458, EC 1.1.1.193). Catalysed by diaminohydroxyphosphoribosylaminopyrimidine deaminase / 5-amino-6-(5-phosphoribosylamino)uracil reductase: ribD.
(4) 5-Amino-6-(5'-phospho-D-ribitylamino)uracil => 5-Amino-6-(1-D-ribitylamino)uracil. Reaction R07280. No gene is listed for this step.
(5) New starting compound: D-Ribulose 5-phosphate => L-3,4-Dihydroxybutan-2-one 4-phosphate. D-Ribulose 5-phosphate <=> L-3,4-Dihydroxybutan-2-one 4-phosphate + Formate (R07281, EC 4.1.99.12). Catalysed by 3,4-dihydroxy 2-butanone 4-phosphate synthase / GTP cyclohydrolase II: ribB.
(6) 5-Amino-6-(1-D-ribitylamino)uracil + L-3,4-Dihydroxybutan-2-one 4-phosphate => 6,7-Dimethyl-8-(D-ribityl)lumazine. 5-Amino-6-(1-D-ribitylamino)uracil + L-3,4-Dihydroxybutan-2-one 4-phosphate <=> 6,7-Dimethyl-8-(D-ribityl)lumazine + 2 H2O + Orthophosphate (R04457, EC 2.5.1.78). Catalysed by 6,7-dimethyl-8-ribityllumazine synthase: J3U87_09095.
(7) 6,7-Dimethyl-8-(D-ribityl)lumazine => Riboflavin. 2 6,7-Dimethyl-8-(D-ribityl)lumazine <=> Riboflavin + 5-Amino-6-(1-D-ribitylamino)uracil (R00066, EC 2.5.1.9). Catalysed by riboflavin synthase: J3U87_09105.
(8) Riboflavin => FMN. ATP + Riboflavin <=> ADP + FMN (R00549, EC 2.7.1.26). Catalysed by riboflavin kinase / FMN adenylyltransferase: J3U87_16785.
(9) FMN => FAD. ATP + FMN <=> Diphosphate + FAD (R00161, EC 2.7.7.2). Catalysed by riboflavin kinase / FMN adenylyltransferase: J3U87_16785.

## Cobalamin biosynthesis, cobyrinate a,c-diamide => cobalamin (module M00122, partly present)
(1) Cob(II)yrinate a,c diamide => Adenosyl cobyrinate a,c diamide. 2 ATP + 2 Cob(II)yrinate a,c diamide + [Reduced NADPH---hemoprotein reductase] <=> 2 Triphosphate + 2 Adenosyl cobyrinate a,c diamide + [Oxidized NADPH---hemoprotein reductase] (R12184, EC 2.5.1.17). Catalysed by cob(I)alamin adenosyltransferase: J3U87_15925.
(2) Adenosyl cobyrinate a,c diamide => Adenosyl cobyrinate hexaamide. Adenosyl cobyrinate a,c diamide + 4 L-Glutamine + 4 ATP + 4 H2O <=> Adenosyl cobyrinate hexaamide + 4 L-Glutamate + 4 Orthophosphate + 4 ADP (R05225, EC 6.3.5.10). Catalysed by adenosylcobyric acid synthase: J3U87_09665.
(3) Adenosyl cobyrinate hexaamide => Adenosyl cobinamide. Reaction R07302. No gene is listed for this step.
(4) Adenosyl cobinamide => Adenosyl cobinamide phosphate. Adenosyl cobinamide + ATP <=> Adenosyl cobinamide phosphate + ADP (R05221, EC 2.7.1.156). Catalysed by adenosylcobinamide kinase / adenosylcobinamide-phosphate guanylyltransferase: cobU (J3U87_19445). Alternatively: Adenosyl cobinamide + GTP <=> Adenosyl cobinamide phosphate + GDP (R06558, EC 2.7.1.156). Catalysed by adenosylcobinamide kinase / adenosylcobinamide-phosphate guanylyltransferase: cobU.
(5) Adenosyl cobinamide phosphate => Adenosine-GDP-cobinamide. Adenosyl cobinamide phosphate + GTP <=> Adenosine-GDP-cobinamide + Diphosphate (R05222, EC 2.7.7.62). Catalysed by adenosylcobinamide kinase / adenosylcobinamide-phosphate guanylyltransferase: cobU.
(6) New starting compound: Dimethylbenzimidazole => N1-(5-Phospho-alpha-D-ribosyl)-5,6-dimethylbenzimidazole. Nicotinate D-ribonucleotide + Dimethylbenzimidazole <=> Nicotinate + N1-(5-Phospho-alpha-D-ribosyl)-5,6-dimethylbenzimidazole + H+ (R04148, EC 2.4.2.21). Catalysed by nicotinate-nucleotide--dimethylbenzimidazole phosphoribosyltransferase: cobT (J3U87_07950).
(7) N1-(5-Phospho-alpha-D-ribosyl)-5,6-dimethylbenzimidazole => alpha-Ribazole. N1-(5-Phospho-alpha-D-ribosyl)-5,6-dimethylbenzimidazole + H2O <=> alpha-Ribazole + Orthophosphate (R04594, EC 3.1.3.73). Catalysed by alpha-ribazole phosphatase: J3U87_07940.
(8) Adenosine-GDP-cobinamide + alpha-Ribazole => Cobamide coenzyme. Cobamide coenzyme + GMP <=> Adenosine-GDP-cobinamide + alpha-Ribazole (R05223, EC 2.7.8.26). Catalysed by adenosylcobinamide-GDP ribazoletransferase: J3U87_07945.

## Pimeloyl-ACP biosynthesis, BioC-BioH pathway, malonyl-ACP => pimeloyl-ACP (module M00572, partly present)
(1) Malonyl-[acyl-carrier protein] => Malonyl-[acp] methyl ester. Reaction R09543. No gene is listed for this step.
(2) Malonyl-[acp] methyl ester => 3-Ketoglutaryl-[acp] methyl ester. Malonyl-[acp] methyl ester + Malonyl-[acyl-carrier protein] <=> 3-Ketoglutaryl-[acp] methyl ester + CO2 + Acyl-carrier protein (R10115, EC 2.3.1.179, 2.3.1.41). Catalysed by 3-oxoacyl-[acyl-carrier-protein] synthase I: J3U87_03950, J3U87_24670, J3U87_27500, J3U87_28505; 3-oxoacyl-[acyl-carrier-protein] synthase II: J3U87_05960, J3U87_07895, fabF (J3U87_15875), J3U87_28490.
(3) 3-Ketoglutaryl-[acp] methyl ester => 3-Hydroxyglutaryl-[acp] methyl ester. 3-Ketoglutaryl-[acp] methyl ester + NADPH + H+ <=> 3-Hydroxyglutaryl-[acp] methyl ester + NADP+ (R10116, EC 1.1.1.100). Catalysed by 3-oxoacyl-[acyl-carrier protein] reductase: J3U87_05985, J3U87_06975, fabG (J3U87_07890), fabG (J3U87_15885), J3U87_19675, fabG (J3U87_30990).
(4) 3-Hydroxyglutaryl-[acp] methyl ester => Enoylglutaryl-[acp] methyl ester. 3-Hydroxyglutaryl-[acp] methyl ester <=> Enoylglutaryl-[acp] methyl ester + H2O (R10117, EC 4.2.1.59). Catalysed by 3-hydroxyacyl-[acyl-carrier-protein] dehydratase: fabZ (J3U87_13970).
(5) Enoylglutaryl-[acp] methyl ester => Glutaryl-[acp] methyl ester. Enoylglutaryl-[acp] methyl ester + NADPH + H+ <=> Glutaryl-[acp] methyl ester + NADP+ (R10118, EC 1.3.1.10). Catalysed by enoyl-[acyl-carrier protein] reductase I: J3U87_14270.
(6) Glutaryl-[acp] methyl ester => 3-Ketopimeloyl-[acp] methyl ester. Glutaryl-[acp] methyl ester + Malonyl-[acyl-carrier protein] <=> 3-Ketopimeloyl-[acp] methyl ester + CO2 + Acyl-carrier protein (R10119, EC 2.3.1.179, 2.3.1.41). Catalysed by 3-oxoacyl-[acyl-carrier-protein] synthase I: J3U87_03950, J3U87_24670, J3U87_27500, J3U87_28505; 3-oxoacyl-[acyl-carrier-protein] synthase II: J3U87_05960, J3U87_07895, fabF, J3U87_28490.
(7) 3-Ketopimeloyl-[acp] methyl ester => 3-Hydroxypimeloyl-[acp] methyl ester. 3-Ketopimeloyl-[acp] methyl ester + NADPH + H+ <=> 3-Hydroxypimeloyl-[acp] methyl ester + NADP+ (R10120, EC 1.1.1.100). Catalysed by 3-oxoacyl-[acyl-carrier protein] reductase: J3U87_05985, J3U87_06975, fabG, J3U87_19675.
(8) 3-Hydroxypimeloyl-[acp] methyl ester => Enoylpimeloyl-[acp] methyl ester. 3-Hydroxypimeloyl-[acp] methyl ester <=> Enoylpimeloyl-[acp] methyl ester + H2O (R10121, EC 4.2.1.59). Catalysed by 3-hydroxyacyl-[acyl-carrier-protein] dehydratase: fabZ.
(9) Enoylpimeloyl-[acp] methyl ester => Pimeloyl-[acyl-carrier protein] methyl ester. Enoylpimeloyl-[acp] methyl ester + NADPH + H+ <=> Pimeloyl-[acyl-carrier protein] methyl ester + NADP+ (R10122, EC 1.3.1.10). Catalysed by enoyl-[acyl-carrier protein] reductase I: J3U87_14270.
(10) Pimeloyl-[acyl-carrier protein] methyl ester => Pimeloyl-[acyl-carrier protein]. Reaction R09725. No gene is listed for this step.

## Heme biosynthesis, bacteria, glutamyl-tRNA => coproporphyrin III => heme (module M00926, partly present)
(1) L-Glutamyl-tRNA(Glu) => (S)-4-Amino-5-oxopentanoate. Reaction R04109 (J3U87_05390, hemA), as in step 2 of module M00121.
(2) (S)-4-Amino-5-oxopentanoate => 5-Aminolevulinate. Reaction R02272 (J3U87_16650, J3U87_23375), as in step 3 of module M00121.
(3) 5-Aminolevulinate => Porphobilinogen. Reaction R00036 (hemB), as in step 4 of module M00121.
(4) Porphobilinogen => Hydroxymethylbilane. Reaction R00084 (hemC), as in step 5 of module M00121.
(5) Hydroxymethylbilane => Uroporphyrinogen III. Reaction R03165 (J3U87_16645), as in step 6 of module M00121.
(6) Uroporphyrinogen III => Coproporphyrinogen III. Reaction R03197 (hemE), as in step 7 of module M00121.
(7) Coproporphyrinogen III => Coproporphyrin III. Coproporphyrinogen III + 3 Oxygen <=> Coproporphyrin III + 3 Hydrogen peroxide (R04178, EC 1.3.3.15). Catalysed by protoporphyrinogen/coproporphyrinogen III oxidase: hemG.
(8) Coproporphyrin III => Fe-coproporphyrin III. Fe-coproporphyrin III + 2 H+ <=> Coproporphyrin III + Fe2+ (R11329, EC 4.99.1.9). Catalysed by protoporphyrin/coproporphyrin ferrochelatase: hemH.
(9) Fe-coproporphyrin III => Heme. Reaction R11522. No gene is listed for this step.

## Siroheme biosynthesis, glutamyl-tRNA => siroheme (module M00846, partly present)
(1) L-Glutamyl-tRNA(Glu) => (S)-4-Amino-5-oxopentanoate. Reaction R04109 (J3U87_05390, hemA), as in step 2 of module M00121.
(2) (S)-4-Amino-5-oxopentanoate => 5-Aminolevulinate. Reaction R02272 (J3U87_16650, J3U87_23375), as in step 3 of module M00121.
(3) 5-Aminolevulinate => Porphobilinogen. Reaction R00036 (hemB), as in step 4 of module M00121.
(4) Porphobilinogen => Hydroxymethylbilane. Reaction R00084 (hemC), as in step 5 of module M00121.
(5) Hydroxymethylbilane => Uroporphyrinogen III. Reaction R03165 (J3U87_16645), as in step 6 of module M00121.
(6) Uroporphyrinogen III => Precorrin 2. 2 S-Adenosyl-L-methionine + Uroporphyrinogen III <=> 2 S-Adenosyl-L-homocysteine + Precorrin 2 (R03194, EC 2.1.1.107). Catalysed by uroporphyrin-III C-methyltransferase: cobA (J3U87_13765), cobA (J3U87_32775).
(7) Precorrin 2 => Sirohydrochlorin. Precorrin 2 + NAD+ <=> Sirohydrochlorin + NADH + H+ (R03947, EC 1.3.1.76). Catalysed by precorrin-2 dehydrogenase: J3U87_32740.
(8) Sirohydrochlorin => Siroheme. Reaction R02864. No gene is listed for this step.

## Thiamine biosynthesis, prokaryotes, AIR (+ DXP/glycine) => TMP/TPP (module M00895, partly present)
(1) Sulfur-carrier protein => Adenylyl-[sulfur-carrier protein]. Reaction R07459. No gene is listed for this step.
(2) Adenylyl-[sulfur-carrier protein] => Thiocarboxy-[sulfur-carrier protein]. [Enzyme]-S-sulfanylcysteine + Adenylyl-[sulfur-carrier protein] + Reduced acceptor <=> AMP + Thiocarboxy-[sulfur-carrier protein] + [Enzyme]-cysteine + Acceptor (R07461, EC 2.8.1.4). Catalysed by tRNA uracil 4-sulfurtransferase: thiI (J3U87_21130).
(3) New starting compound: Glycine => Iminoglycine. Glycine + Oxygen <=> Iminoglycine + Hydrogen peroxide (R07463, EC 1.4.3.19). Catalysed by glycine oxidase: thiO (J3U87_14025), J3U87_31870.
